# De Novo Triacylglycerol Biosynthesis TG(i-15:0/16:1(9Z)/18:3(6Z,9Z,12Z)) (SMP0085625, PW086644)

Organism: Caenorhabditis elegans
Category: Metabolic

## Description
A triglyceride (TG, triacylglycerol, TAG, or triacylglyceride) is an ester derived from glycerol and three fatty acids. Triglycerides are the main constituents of body fat in humans and other animals, as well as vegetable fat (Wikipedia). De novo biosynthesis of triglycerides is also known as the phosphatidic acid pathway. All membrane-localized enzymes are coloured dark green in the image. First, dihydroxyacetone phosphate (or glycerone phosphate) from glycolysis is used by the cytoplasmic enzyme glycerol-3-phosphate dehydrogenase [NAD(+)] to synthesize sn-glycerol 3-phosphate. Second, the mitochondrial outer membrane enzyme glycerol-3-phosphate acyltransferase esterifies an acyl-group to the sn-1 position of sn-glycerol 3-phosphate to form 1-acyl-sn-glycerol 3-phosphate (lysophosphatidic acid or LPA). The next three steps are localized to the endoplasmic reticulum membrane. The enzyme 1-acyl-sn-glycerol-3-phosphate acyltransferase converts LPA into phosphatidic acid (1,2-diacyl-sn-glycerol 3-phosphate) by esterifying an acyl-group to the sn-2 position of the glycerol backbone. Next, phosphatidate phosphatase catalyzes the conversion of phosphatidic acid into diacylglycerol. Last, the enzyme diacylglycerol O-acyltransferase synthesizes triacylglycerol from diacylglycerol and a fatty acyl-CoA.

## Reactions
1. NADH + Dihydroxyacetone phosphate + Hydrogen Ion => NAD + Glycerol 3-phosphate; catalysed by Glycerol-3-phosphate dehydrogenase [NAD(+)], cytoplasmic (gpdh-2)
2. Isopentadecanoyl-CoA + Glycerol 3-phosphate => Coenzyme A + LPA(i-15:0/0:0); catalysed by Probable glycerol-3-phosphate acyltransferase, mitochondrial (acl-6)
3. Transport: LPA(i-15:0/0:0) [Mitochondrial Outer Membrane] => LPA(i-15:0/0:0) [Endoplasmic Reticulum Membrane]
4. LPA(i-15:0/0:0) + Palmitoleyl-CoA => Coenzyme A + PA(i-15:0/16:1(9Z)); catalysed by Putative 1-acyl-sn-glycerol-3-phosphate acyltransferase acl-1 (acl-1)
5. Water + PA(i-15:0/16:1(9Z)) => Phosphate + DG(i-15:0/16:1(9Z)/0:0); catalysed by LiPIN (Mammalian lipodystrophy associated) homolog (lpin-1)
6. gamma-Linolenoyl-CoA + DG(i-15:0/16:1(9Z)/0:0) => Coenzyme A + TG(i-15:0/16:1(9Z)/18:3(6Z,9Z,12Z)); catalysed by O-acyltransferase (mboa-2)

## Linked pathways
Glycolysis via Dihydroxyacetone phosphate

## Proteins
Probable glycerol-3-phosphate dehydrogenase 2 (gpdh-2, P34517); O-acyltransferase (mboa-2, Q9NCE1); LiPIN (Mammalian lipodystrophy associated) homolog (lpin-1, Q9XXT5); Putative 1-acyl-sn-glycerol-3-phosphate acyltransferase acl-1 (acl-1, Q93841); Probable glycerol-3-phosphate acyltransferase, mitochondrial (acl-6, Q22949)

## Metabolites
Coenzyme A; DG(i-15:0/16:1(9Z)/0:0); Dihydroxyacetone phosphate; Glycerol 3-phosphate; Hydrogen Ion; Isopentadecanoyl-CoA; LPA(i-15:0/0:0); NAD; NADH; PA(i-15:0/16:1(9Z)); Palmitoleyl-CoA; Phosphate; TG(i-15:0/16:1(9Z)/18:3(6Z,9Z,12Z)); Water; gamma-Linolenoyl-CoA